AGORA2 Bacillus wiedmannii MM3, a genome-scale metabolic model of Bacillus wiedmannii MM3: subsystems with one or two reactions

- 1-Hydroxy-2-naphthoate + 2 H+ + NADH + O2 -> 1,2-Naphthalenediol + CO2 + H2O + NAD+ in the cytosol. Salicylate hydroxylase (EC 1.14.13.1), encoded by BCERE0006_RS09785.
- H+ + NADH + O2 + Salicylic acid, o-Hydroxybenzoic acid -> Catechol + CO2 + H2O + NAD+ in the cytosol. salicylate,NADH:oxygen oxidoreductase (1-hydroxylating, decarboxylating) (EC 1.14.13.1), encoded by BCERE0006_RS09785.
Subsystem: Polycyclic aromatic hydrocarbon degradation

- 2-Oxocarboxylate + D-arginine <-> 5-Guanidino-2-oxopentanoate + D-Amino acid + H+ in the cytosol. D-Arginine:2-oxoglutarate aminotransferase, encoded by WP_000648369.1 or WP_002008975.1.
- 2-Oxocarboxylate + D-ornithinium(1+) <-> 5-amino-2-oxopentanoic acid + D-Amino acid + H+ in the cytosol. D-Ornithine:2-oxoglutarate aminotransferase, encoded by WP_002008975.1 or WP_000648369.1.
Subsystem: D-Arginine and D-ornithine metabolism

- (Hydroxymethylphenyl)succinyl-CoA + NAD+ <-> Benzoylsuccinyl-CoA + H+ + NADH in the cytosol. (3S)-3-Hydroxyacyl-CoA:NAD+ oxidoreductase, encoded by BCERE0006_RS23490 or WP_000486366.1.
- 4-Methylmuconolactone <-> 3-Methylmuconolactone in the cytosol. 4-Carboxymethyl-4-methylbut-2-en-1,4-olide methylmutase, encoded by WP_000839367.1.
Subsystem: Toluene degradation

- 3-hydroxypropanoyl-CoA(4-) <-> H2O + acryloyl-CoA(4-) in the cytosol. 3-Hydroxypropionyl-CoA hydro-lyase, encoded by WP_000454173.1 or BCERE0006_RS21535 or WP_000911294.1 or WP_000914190.1 or WP_001101451.1.
- 3-hydroxypropanoyl-CoA(4-) + ADP + phosphate <-> 3-hydroxypropionate + ATP + CoA in the cytosol. 3-Hydroxypropionyl-CoA Synthatase, encoded by WP_000134916.1 or BCERE0006_RS11105.
Subsystem: Carbon fixation pathways in prokaryotes

- 2-Aminobut-2-enoate + H2O <-> 2-Oxobutanoate + Ammonium in the cytosol. 2-Aminobut-2-enoate aminohydrolase (spontaneous), encoded by WP_001046585.1.
Subsystem: Glycine, serine and threonine metabolism

- Acetyl-CoA + Pseudotropine <-> Acetylpseudotropine + CoA in the cytosol. acetyl-CoA:pseudotropine O-acetyltransferase, encoded by WP_000763068.1 or BCERE0006_RS19610.
- Acyl coenzyme A + Pseudotropine <-> CoA + H+ + O-Acylpseudotropine in the cytosol. acyl-CoA:pseudotropine O-acyltransferase, encoded by WP_000763068.1 or BCERE0006_RS19610.
Subsystem: Tropane, piperidine and pyridine alkaloid biosynthesis

- (2-Aminoethyl)phosphonate + Pyruvate -> L-alanine + Phosphonoacetaldehyde in the cytosol. 2 aminoethylphosphonate pyruvate transaminase (EC 2.6.1.37), encoded by BCERE0006_RS06050.
Subsystem: Phosphonate and phosphinate metabolism

- 17-O-Acetylnorajmaline + NADP+ <-> 1,2-Dihydrovomilenine + 2 H+ + NADPH in the cytosol. 17-O-acetylnorajmaline:NADP+ oxidoreductase, encoded by WP_000283336.1 or WP_000282575.1.
Subsystem: Indole alkaloid biosynthesis

- Biuret + H2O <-> Allophanate + Ammonium in the cytosol. biuret amidohydrolase, encoded by WP_000957045.1 or BCERE0006_RS18125 or BCERE0006_RS18585 or WP_000279468.1.
- Biuret + H2O + H+ <-> CO2 + Ammonium + Urea in the cytosol. Biuret amidohydrolase, encoded by WP_000957045.1 or BCERE0006_RS18125 or BCERE0006_RS18585 or WP_000279468.1.
Subsystem: Atrazine degradation

- (3S)-Citryl-CoA <-> Acetyl-CoA + H+ + Oxaloacetate in the cytosol. (3S)-citryl-CoA oxaloacetate-lyase (acetyl-CoA-forming), encoded by BCERE0006_RS00125.
Subsystem: C5-branched dibasic acid metabolism

- 4 H+ [cytosol] + 0.5 O2 [cytosol] + Ubiquinol-8 [cytosol] -> H2O [cytosol] + 4 H+ [extracellular space] + Ubiquinone-8 [cytosol]. Cytochrome Cbb3 oxidase (Ubiquinol) (EC 1.10.3.10), encoded by 526971.3.4574_8.peg or 526971.3.4575_7.peg or 526971.3.4576_6.peg or 526971.3.4577_5.peg.
- H2O + Diphosphate -> H+ + 2 phosphate in the cytosol. Inorganic Diphosphatase (EC 3.6.1.1), encoded by BCERE0006_RS12100 or WP_000416840.1.
Subsystem: Oxidative phosphorylation

- 2,3-Dimethylmalate <-> Propionate + Pyruvate in the cytosol. 2,3-Dimethylmalate pyruvate-lyase, encoded by WP_000963888.1.
Subsystem: Nicotine degradation

- L-Glutamyl-tRNA(Glu) + H+ + NADPH -> L-Glutamate 1-semialdehyde + NADP+ + tRNA (Glu) in the cytosol. glutamyl-tRNA reductase (EC 1.2.1.70), encoded by BCERE0006_RS21120 or WP_000547847.1.
- ATP + L-glutamate + tRNA (Glu) -> AMP + L-Glutamyl-tRNA(Glu) + Diphosphate in the cytosol. Glutamyl-tRNA synthetase (EC 6.1.1.17), encoded by BCERE0006_RS00410.
Subsystem: tRNA Charging

- gibberellin A1(1-) + H2O -> GA2 + D-Galactose in the cytosol. Beta-Galactosidase (EC 3.2.1.23), encoded by BCERE0006_RS26665 or BCERE0006_RS01280.
Subsystem: Glycosphingolipid metabolism

- 5(S)-HPETE(1-) + 2 Reduced glutathione -> 5(S)-HETE + Oxidized glutathione + H2O in the cytosol. Glutathione Peroxidase (EC 1.11.1.9), encoded by WP_000219425.1.
Subsystem: Arachidonic acid metabolism

- H2O + Isochorismate -> 2,3-Dihydro-2,3-dihydroxybenzoate + Pyruvate in the cytosol. isochorismatase (EC 3.3.2.1), encoded by BCERE0006_RS01440 or WP_000609830.1 or WP_000798743.1 or WP_000816759.1 or BCERE0006_RS20070 or BCERE0006_RS07420 or WP_033662720.1 or BCERE0006_RS13590 or WP_000806334.1 or WP_033662632.1 or WP_001007294.1.
- Isochorismate -> Pyruvate + Salicylic acid, o-Hydroxybenzoic acid in the cytosol. Isochorismate pyruvate-lyase (salicylate-forming) (EC 4.1.99.-), encoded by WP_000802111.1 or BCERE0006_RS19810.
Subsystem: Biosynthesis of siderophore group nonribosomal peptides

- L-cysteate(1-) + H+ -> CO2 + Taurine in the cytosol. 3-Sulfoalanine Carboxy-Lyase (EC 4.1.1.15, 4.1.1.29), encoded by WP_001075290.1 or BCERE0006_RS18650 or WP_000084891.1.
- L-arginine + Taurine <-> Ornithine + Taurocyamine in the cytosol. L-arginine:taurine amidinotransferase, encoded by BCERE0006_RS15760 or BCERE0006_RS03160.
Subsystem: Taurine and hypotaurine metabolism

- Protein serine <-> [Protein]-D-serine in the cytosol. [Protein]-L-serine epimerase, encoded by WP_000774000.1 or BCERE0006_RS21205.
- ATP + Protein histidine -> ADP + H+ + Protein N-pros-phosphohistidine in the cytosol. ATP:protein-L-histidine N(pi)-phosphotransferase, encoded by WP_000034572.1 or BCERE0006_RS21835.
Subsystem: Histone phosphorylation

- cis-2-Methyl-5-isopropylhexa-2,5-dienal + H2O + NAD+ <-> cis-2-Methyl-5-isopropylhexa-2,5-dienoic acid + 2 H+ + NADH in the cytosol. cis-2-Methyl-5-isopropylhexa-2,5-dienal dehydrogenase, encoded by BCERE0006_RS17790 or WP_000591694.1 or BCERE0006_RS26710 or WP_000414854.1.
- H2O + NAD+ + trans-2-Methyl-5-isopropylhexa-2,5-dienal <-> 2 H+ + NADH + trans-2-Methyl-5-isopropylhexa-2,5-dienoic acid in the cytosol. trans-2-Methyl-5-isopropylhexa-2,5-dienal dehydrogenase, encoded by BCERE0006_RS17790 or WP_000591694.1 or WP_000414854.1 or BCERE0006_RS26710.
Subsystem: Limonene and pinene degradation

- H2O + N-Methyl-2-oxoglutaramate <-> 2-Oxoglutarate + methylammonium in the cytosol. N-Methyl-2-oxoglutaramate methylamidohydrolase, encoded by WP_000405390.1 or WP_000379164.1 or WP_000875345.1 or WP_000758819.1.
Subsystem: Primary amine metabolism

- (Z)-Phenylacetaldehyde oxime <-> Benzyl cyanide + H2O in the cytosol. (Z)-phenylacetaldehyde-oxime hydro-lyase, encoded by BCERE0006_RS01015 or WP_000390586.1 or BCERE0006_RS09565 or WP_033662679.1.
Subsystem: Cyanoamino acid metabolism

- H2O + Phosphonoacetaldehyde -> Acetaldehyde + phosphate in the cytosol. phosphonoacetaldehyde hydrolase (EC 3.11.1.1), encoded by BCERE0006_RS06055 or WP_000861864.1.
Subsystem: Aminophosphonate metabolism

- ATP + Lipoate <-> lipoyl-AMP(1-) + Diphosphate in the cytosol. RE1944 (EC 2.3.1.65), encoded by BCERE0006_RS04975.
Subsystem: Lipoate metabolism

- H2O + Sedoheptulose 1,7-bisphosphate -> phosphate + Sedoheptulose 7-phosphate in the cytosol. Sedoheptulose 1,7-bisphosphate 1-phosphohydrolase, encoded by WP_000861830.1.
Subsystem: Carbon fixation in photosynthetic organisms

- ATP + Dephospho-CoA + H+ <-> Adenine + 2-(5-triphosphoribosyl)-3-dephospho-CoA in the cytosol. triphosphoribosyl-dephospho-CoA synthase, encoded by BCERE0006_RS18240 or BCERE0006_RS25260 or WP_000517539.1.
- H2O + Peptide-L-methionine + Oxidized thioredoxin <-> Peptide-L-methionine (R)-S-oxide + Reduced thioredoxin in the cytosol. Peptide-methionine thioredoxin-disulfide S-oxidoreductase, encoded by BCERE0006_RS25925.
Subsystem: Others